S26_minglc_871_04-11-2021 (andreas-wagner-uzh/community-assembly-2022): One carbon pool by folate
Organism: an organism or community that the file does not name
5 reactions.
The model file names no subsystems; reactions are grouped by the subsystem or pathway that their identifiers have in BiGG, VMH, KEGG or MetaCyc, so a group may be only a fragment of its pathway.

- NADH + H+ + dhf -> NAD + Tetrahydrofolate in the cytosol. 5,6,7,8-Tetrahydrofolate:NAD+ oxidoreductase, no gene assigned.
- L-Glutamate + 5-Formyltetrahydrofolate -> Tetrahydrofolate + N-Formyl-L-glutamate in the cytosol. 5-Formyltetrahydrofolate:L-glutamate N-formiminotransferase, no gene assigned.
- NAD + 5-10-Methylenetetrahydrofolate <-> NADH + methf in the cytosol. 5,10-methylenetetrahydrofolate:NAD+ oxidoreductase, no gene assigned.
- H2O + methf + gar -> H+ + Tetrahydrofolate + fgam in the cytosol. rxn03005, no gene assigned.
- 2 NADH + 2 H+ + Folate -> 2 NAD + Tetrahydrofolate in the cytosol. 5,6,7,8-Tetrahydrofolate:NAD+ oxidoreductase, no gene assigned.